Group XV phospholipase A2 (gene PLA2G15, UniProt Q8NCC3, HMDBP00057); also called 1-O-acylceramide synthase, ACS, LCAT-like lysophospholipase, LLPL, LPLA2, Lysophospholipase 3, Lysosomal phospholipase A2 (part 3 of 9)

Organism: Homo sapiens

Associated metabolites
PC(18:1(11Z)/22:6(5Z,7Z,10Z,13Z,16Z,19Z)-OH(4)); PC(18:1(11Z)/22:6(5Z,8E,10Z,13Z,15E,19Z)-2OH(7S, 17S)); PC(18:1(11Z)/5-iso PGF2VI); PC(18:1(11Z)/6 keto-PGF1alpha); PC(18:1(11Z)/LTE4); PC(18:1(11Z)/PGD1); PC(18:1(11Z)/PGD2); PC(18:1(11Z)/PGE1); PC(18:1(11Z)/PGE2); PC(18:1(11Z)/PGF1alpha); PC(18:1(11Z)/PGF2alpha); PC(18:1(11Z)/PGJ2); PC(18:1(11Z)/TXB2); PC(18:1(12Z)-2OH(9,10)/14:0); PC(18:1(12Z)-2OH(9,10)/14:1(9Z)); PC(18:1(12Z)-2OH(9,10)/15:0); PC(18:1(12Z)-2OH(9,10)/16:0); PC(18:1(12Z)-2OH(9,10)/16:1(9Z)); PC(18:1(12Z)-2OH(9,10)/17:0); PC(18:1(12Z)-2OH(9,10)/18:0); PC(18:1(12Z)-2OH(9,10)/18:1(11Z)); PC(18:1(12Z)-2OH(9,10)/18:1(9Z)); PC(18:1(12Z)-2OH(9,10)/18:2(9Z,12Z)); PC(18:1(12Z)-2OH(9,10)/18:3(6Z,9Z,12Z)); PC(18:1(12Z)-2OH(9,10)/18:3(9Z,12Z,15Z)); PC(18:1(12Z)-2OH(9,10)/18:4(6Z,9Z,12Z,15Z)); PC(18:1(12Z)-2OH(9,10)/20:0); PC(18:1(12Z)-2OH(9,10)/20:1(11Z)); PC(18:1(12Z)-2OH(9,10)/20:2(11Z,14Z)); PC(18:1(12Z)-2OH(9,10)/20:3(5Z,8Z,11Z)); PC(18:1(12Z)-2OH(9,10)/20:3(8Z,11Z,14Z)); PC(18:1(12Z)-2OH(9,10)/20:4(5Z,8Z,11Z,14Z)); PC(18:1(12Z)-2OH(9,10)/20:4(8Z,11Z,14Z,17Z)); PC(18:1(12Z)-2OH(9,10)/20:5(5Z,8Z,11Z,14Z,17Z)); PC(18:1(12Z)-2OH(9,10)/22:0); PC(18:1(12Z)-2OH(9,10)/22:1(13Z)); PC(18:1(12Z)-2OH(9,10)/22:2(13Z,16Z)); PC(18:1(12Z)-2OH(9,10)/22:3(10Z,13Z,16Z)); PC(18:1(12Z)-2OH(9,10)/22:4(7Z,10Z,13Z,16Z)); PC(18:1(12Z)-2OH(9,10)/22:5(4Z,7Z,10Z,13Z,16Z)); PC(18:1(12Z)-2OH(9,10)/22:5(7Z,10Z,13Z,16Z,19Z)); PC(18:1(12Z)-2OH(9,10)/22:6(4Z,7Z,10Z,13Z,16Z,19Z)); PC(18:1(12Z)-2OH(9,10)/24:0); PC(18:1(12Z)-2OH(9,10)/24:1(15Z)); PC(18:1(12Z)-2OH(9,10)/2:0); PC(18:1(12Z)-2OH(9,10)/DiMe(11,3)); PC(18:1(12Z)-2OH(9,10)/DiMe(11,5)); PC(18:1(12Z)-2OH(9,10)/DiMe(13,5)); PC(18:1(12Z)-2OH(9,10)/DiMe(9,3)); PC(18:1(12Z)-2OH(9,10)/DiMe(9,5)); PC(18:1(12Z)-2OH(9,10)/P-16:0); PC(18:1(12Z)-2OH(9,10)/P-18:0); PC(18:1(12Z)-2OH(9,10)/P-18:1(11Z)); PC(18:1(12Z)-2OH(9,10)/P-18:1(9Z)); PC(18:1(12Z)-O(9S,10R)/14:0); PC(18:1(12Z)-O(9S,10R)/14:1(9Z)); PC(18:1(12Z)-O(9S,10R)/15:0); PC(18:1(12Z)-O(9S,10R)/16:0); PC(18:1(12Z)-O(9S,10R)/16:1(9Z)); PC(18:1(12Z)-O(9S,10R)/17:0); PC(18:1(12Z)-O(9S,10R)/18:0); PC(18:1(12Z)-O(9S,10R)/18:1(11Z)); PC(18:1(12Z)-O(9S,10R)/18:1(9Z)); PC(18:1(12Z)-O(9S,10R)/18:2(9Z,12Z)); PC(18:1(12Z)-O(9S,10R)/18:3(6Z,9Z,12Z)); PC(18:1(12Z)-O(9S,10R)/18:3(9Z,12Z,15Z)); PC(18:1(12Z)-O(9S,10R)/18:4(6Z,9Z,12Z,15Z)); PC(18:1(12Z)-O(9S,10R)/20:0); PC(18:1(12Z)-O(9S,10R)/20:1(11Z)); PC(18:1(12Z)-O(9S,10R)/20:2(11Z,14Z)); PC(18:1(12Z)-O(9S,10R)/20:3(5Z,8Z,11Z)); PC(18:1(12Z)-O(9S,10R)/20:3(8Z,11Z,14Z)); PC(18:1(12Z)-O(9S,10R)/20:4(5Z,8Z,11Z,14Z)); PC(18:1(12Z)-O(9S,10R)/20:4(8Z,11Z,14Z,17Z)); PC(18:1(12Z)-O(9S,10R)/20:5(5Z,8Z,11Z,14Z,17Z)); PC(18:1(12Z)-O(9S,10R)/22:0); PC(18:1(12Z)-O(9S,10R)/22:1(13Z)); PC(18:1(12Z)-O(9S,10R)/22:2(13Z,16Z)); PC(18:1(12Z)-O(9S,10R)/22:3(10Z,13Z,16Z)); PC(18:1(12Z)-O(9S,10R)/22:4(7Z,10Z,13Z,16Z)); PC(18:1(12Z)-O(9S,10R)/22:5(4Z,7Z,10Z,13Z,16Z)); PC(18:1(12Z)-O(9S,10R)/22:5(7Z,10Z,13Z,16Z,19Z)); PC(18:1(12Z)-O(9S,10R)/22:6(4Z,7Z,10Z,13Z,16Z,19Z)); PC(18:1(12Z)-O(9S,10R)/24:0); PC(18:1(12Z)-O(9S,10R)/24:1(15Z)); PC(18:1(12Z)-O(9S,10R)/2:0); PC(18:1(12Z)-O(9S,10R)/DiMe(11,3)); PC(18:1(12Z)-O(9S,10R)/DiMe(11,5)); PC(18:1(12Z)-O(9S,10R)/DiMe(13,5)); PC(18:1(12Z)-O(9S,10R)/DiMe(9,3)); PC(18:1(12Z)-O(9S,10R)/DiMe(9,5)); PC(18:1(12Z)-O(9S,10R)/P-16:0); PC(18:1(12Z)-O(9S,10R)/P-18:0); PC(18:1(12Z)-O(9S,10R)/P-18:1(11Z)); PC(18:1(12Z)-O(9S,10R)/P-18:1(9Z)); PC(18:1(6Z)/0:0); PC(18:1(9Z)-O(12,13)/14:0); PC(18:1(9Z)-O(12,13)/14:1(9Z)); PC(18:1(9Z)-O(12,13)/15:0); PC(18:1(9Z)-O(12,13)/16:0); PC(18:1(9Z)-O(12,13)/16:1(9Z)); PC(18:1(9Z)-O(12,13)/17:0); PC(18:1(9Z)-O(12,13)/18:0); PC(18:1(9Z)-O(12,13)/18:1(11Z)); PC(18:1(9Z)-O(12,13)/18:1(9Z)); PC(18:1(9Z)-O(12,13)/18:2(9Z,12Z)); PC(18:1(9Z)-O(12,13)/18:3(6Z,9Z,12Z)); PC(18:1(9Z)-O(12,13)/18:3(9Z,12Z,15Z)); PC(18:1(9Z)-O(12,13)/18:4(6Z,9Z,12Z,15Z)); PC(18:1(9Z)-O(12,13)/20:0); PC(18:1(9Z)-O(12,13)/20:1(11Z)); PC(18:1(9Z)-O(12,13)/20:2(11Z,14Z)); PC(18:1(9Z)-O(12,13)/20:3(5Z,8Z,11Z)); PC(18:1(9Z)-O(12,13)/20:3(8Z,11Z,14Z)); PC(18:1(9Z)-O(12,13)/20:4(5Z,8Z,11Z,14Z)); PC(18:1(9Z)-O(12,13)/20:4(8Z,11Z,14Z,17Z)); PC(18:1(9Z)-O(12,13)/20:5(5Z,8Z,11Z,14Z,17Z)); PC(18:1(9Z)-O(12,13)/22:0); PC(18:1(9Z)-O(12,13)/22:1(13Z)); PC(18:1(9Z)-O(12,13)/22:2(13Z,16Z)); PC(18:1(9Z)-O(12,13)/22:3(10Z,13Z,16Z)); PC(18:1(9Z)-O(12,13)/22:4(7Z,10Z,13Z,16Z)); PC(18:1(9Z)-O(12,13)/22:5(4Z,7Z,10Z,13Z,16Z)); PC(18:1(9Z)-O(12,13)/22:5(7Z,10Z,13Z,16Z,19Z)); PC(18:1(9Z)-O(12,13)/22:6(4Z,7Z,10Z,13Z,16Z,19Z)); PC(18:1(9Z)-O(12,13)/24:0); PC(18:1(9Z)-O(12,13)/24:1(15Z)); PC(18:1(9Z)-O(12,13)/2:0); PC(18:1(9Z)-O(12,13)/DiMe(11,3)); PC(18:1(9Z)-O(12,13)/DiMe(11,5)); PC(18:1(9Z)-O(12,13)/DiMe(13,5)); PC(18:1(9Z)-O(12,13)/DiMe(9,3)); PC(18:1(9Z)-O(12,13)/DiMe(9,5)); PC(18:1(9Z)-O(12,13)/P-16:0); PC(18:1(9Z)-O(12,13)/P-18:0); PC(18:1(9Z)-O(12,13)/P-18:1(11Z)); PC(18:1(9Z)-O(12,13)/P-18:1(9Z)); PC(18:1(9Z)/17:0); PC(18:1(9Z)/18:1(12Z)-2OH(9,10)); PC(18:1(9Z)/18:1(12Z)-O(9S,10R)); PC(18:1(9Z)/18:1(9Z)-O(12,13)); PC(18:1(9Z)/18:2(10E,12Z)+=O(9)); PC(18:1(9Z)/18:2(6Z,9Z)); PC(18:1(9Z)/18:2(9Z,11E)+=O(13)); PC(18:1(9Z)/18:3(10,12,15)-OH(9)); PC(18:1(9Z)/18:3(9,11,15)-OH(13)); PC(18:1(9Z)/20:3(5Z,11Z,14Z)-O(8,9)); PC(18:1(9Z)/20:3(5Z,8Z,11Z)-O(14R,15S)); PC(18:1(9Z)/20:3(5Z,8Z,14Z)-O(11S,12R)); PC(18:1(9Z)/20:3(6,8,11)-OH(5)); PC(18:1(9Z)/20:3(8Z,11Z,14Z)-2OH(5,6)); PC(18:1(9Z)/20:3(8Z,11Z,14Z)-O(5,6)); PC(18:1(9Z)/20:4(5E,8Z,12Z,14Z)-OH(11R)); PC(18:1(9Z)/20:4(5Z,7E,11Z,14Z)-OH(9)); PC(18:1(9Z)/20:4(5Z,8Z,10E,14Z)-OH(12S)); PC(18:1(9Z)/20:4(5Z,8Z,11Z,13E)+=O(15)); PC(18:1(9Z)/20:4(5Z,8Z,11Z,13E)-OH(15S)); PC(18:1(9Z)/20:4(5Z,8Z,11Z,14Z)-OH(16R)); PC(18:1(9Z)/20:4(5Z,8Z,11Z,14Z)-OH(17)); PC(18:1(9Z)/20:4(5Z,8Z,11Z,14Z)-OH(18R)); PC(18:1(9Z)/20:4(5Z,8Z,11Z,14Z)-OH(19S)); PC(18:1(9Z)/20:4(5Z,8Z,11Z,14Z)-OH(20)); PC(18:1(9Z)/20:4(6E,8Z,11Z,13E)-2OH(5S,15S)); PC(18:1(9Z)/20:4(6E,8Z,11Z,14Z)+=O(5)); PC(18:1(9Z)/20:4(6E,8Z,11Z,14Z)-OH(5S)); PC(18:1(9Z)/20:4(6Z,8E,10E,14Z)-2OH(5S,12R)); PC(18:1(9Z)/20:4(7E,9E,11Z,13E)-3OH(5S,6R,15S)); PC(18:1(9Z)/20:4(8Z,11Z,14Z,17Z)-2OH(5S,6R)); PC(18:1(9Z)/20:5(5Z,8Z,10E,14Z,17Z)-OH(12)); PC(18:1(9Z)/20:5(5Z,8Z,11Z,14Z,16E)-OH(18)); PC(18:1(9Z)/20:5(5Z,8Z,11Z,14Z,16E)-OH(18R)); PC(18:1(9Z)/20:5(6E,8Z,11Z,14Z,17Z)-OH(5)); PC(18:1(9Z)/20:5(7Z,9Z,11E,13E,17Z)-3OH(5,6,15)); PC(18:1(9Z)/22:5(4Z,7Z,10Z,13Z,19Z)-O(16,17)); PC(18:1(9Z)/22:6(4Z,7Z,10Z,12E,16Z,19Z)-OH(14)); PC(18:1(9Z)/22:6(4Z,7Z,10Z,13E,15E,19Z)-OH(17)); PC(18:1(9Z)/22:6(4Z,7Z,11E,13Z,15E,19Z)-2OH(10S,17)); PC(18:1(9Z)/22:6(4Z,8Z,10Z,13Z,16Z,19Z)-OH(7)); PC(18:1(9Z)/22:6(5Z,7Z,10Z,13Z,16Z,19Z)-OH(4)); PC(18:1(9Z)/22:6(5Z,8E,10Z,13Z,15E,19Z)-2OH(7S, 17S)); PC(18:1(9Z)/5-iso PGF2VI); PC(18:1(9Z)/6 keto-PGF1alpha); PC(18:1(9Z)/LTE4); PC(18:1(9Z)/PGD1); PC(18:1(9Z)/PGD2); PC(18:1(9Z)/PGE1); PC(18:1(9Z)/PGE2); PC(18:1(9Z)/PGF1alpha); PC(18:1(9Z)/PGF2alpha); PC(18:1(9Z)/PGJ2); PC(18:1(9Z)/TXB2); PC(18:1(9Z)e/2:0); PC(18:2(10E,12Z)+=O(9)/14:0); PC(18:2(10E,12Z)+=O(9)/14:1(9Z)); PC(18:2(10E,12Z)+=O(9)/15:0); PC(18:2(10E,12Z)+=O(9)/16:0); PC(18:2(10E,12Z)+=O(9)/16:1(9Z)); PC(18:2(10E,12Z)+=O(9)/17:0); PC(18:2(10E,12Z)+=O(9)/18:0); PC(18:2(10E,12Z)+=O(9)/18:1(11Z)); PC(18:2(10E,12Z)+=O(9)/18:1(9Z)); PC(18:2(10E,12Z)+=O(9)/18:2(9Z,12Z)); PC(18:2(10E,12Z)+=O(9)/18:3(6Z,9Z,12Z)); PC(18:2(10E,12Z)+=O(9)/18:3(9Z,12Z,15Z)); PC(18:2(10E,12Z)+=O(9)/18:4(6Z,9Z,12Z,15Z)); PC(18:2(10E,12Z)+=O(9)/20:0); PC(18:2(10E,12Z)+=O(9)/20:1(11Z)); PC(18:2(10E,12Z)+=O(9)/20:2(11Z,14Z)); PC(18:2(10E,12Z)+=O(9)/20:3(5Z,8Z,11Z)); PC(18:2(10E,12Z)+=O(9)/20:3(8Z,11Z,14Z)); PC(18:2(10E,12Z)+=O(9)/20:4(5Z,8Z,11Z,14Z)); PC(18:2(10E,12Z)+=O(9)/20:4(8Z,11Z,14Z,17Z)); PC(18:2(10E,12Z)+=O(9)/20:5(5Z,8Z,11Z,14Z,17Z)); PC(18:2(10E,12Z)+=O(9)/22:0); PC(18:2(10E,12Z)+=O(9)/22:1(13Z)); PC(18:2(10E,12Z)+=O(9)/22:2(13Z,16Z)); PC(18:2(10E,12Z)+=O(9)/22:3(10Z,13Z,16Z)); PC(18:2(10E,12Z)+=O(9)/22:4(7Z,10Z,13Z,16Z)); PC(18:2(10E,12Z)+=O(9)/22:5(4Z,7Z,10Z,13Z,16Z)); PC(18:2(10E,12Z)+=O(9)/22:5(7Z,10Z,13Z,16Z,19Z)); PC(18:2(10E,12Z)+=O(9)/22:6(4Z,7Z,10Z,13Z,16Z,19Z)); PC(18:2(10E,12Z)+=O(9)/24:0); PC(18:2(10E,12Z)+=O(9)/24:1(15Z)); PC(18:2(10E,12Z)+=O(9)/2:0); PC(18:2(10E,12Z)+=O(9)/DiMe(11,3)); PC(18:2(10E,12Z)+=O(9)/DiMe(11,5)); PC(18:2(10E,12Z)+=O(9)/DiMe(13,5)); PC(18:2(10E,12Z)+=O(9)/DiMe(9,3)); PC(18:2(10E,12Z)+=O(9)/DiMe(9,5)); PC(18:2(10E,12Z)+=O(9)/P-16:0); PC(18:2(10E,12Z)+=O(9)/P-18:0); PC(18:2(10E,12Z)+=O(9)/P-18:1(11Z)); PC(18:2(10E,12Z)+=O(9)/P-18:1(9Z)); PC(18:2(9Z,11E)+=O(13)/14:0); PC(18:2(9Z,11E)+=O(13)/14:1(9Z)); PC(18:2(9Z,11E)+=O(13)/15:0); PC(18:2(9Z,11E)+=O(13)/16:0); PC(18:2(9Z,11E)+=O(13)/16:1(9Z)); PC(18:2(9Z,11E)+=O(13)/17:0); PC(18:2(9Z,11E)+=O(13)/18:0); PC(18:2(9Z,11E)+=O(13)/18:1(11Z)); PC(18:2(9Z,11E)+=O(13)/18:1(9Z)); PC(18:2(9Z,11E)+=O(13)/18:2(9Z,12Z)); PC(18:2(9Z,11E)+=O(13)/18:3(6Z,9Z,12Z)); PC(18:2(9Z,11E)+=O(13)/18:3(9Z,12Z,15Z)); PC(18:2(9Z,11E)+=O(13)/18:4(6Z,9Z,12Z,15Z)); PC(18:2(9Z,11E)+=O(13)/20:0); PC(18:2(9Z,11E)+=O(13)/20:1(11Z)); PC(18:2(9Z,11E)+=O(13)/20:2(11Z,14Z)); PC(18:2(9Z,11E)+=O(13)/20:3(5Z,8Z,11Z)); PC(18:2(9Z,11E)+=O(13)/20:3(8Z,11Z,14Z)); PC(18:2(9Z,11E)+=O(13)/20:4(5Z,8Z,11Z,14Z)); PC(18:2(9Z,11E)+=O(13)/20:4(8Z,11Z,14Z,17Z)); PC(18:2(9Z,11E)+=O(13)/20:5(5Z,8Z,11Z,14Z,17Z)); PC(18:2(9Z,11E)+=O(13)/22:0); PC(18:2(9Z,11E)+=O(13)/22:1(13Z)); PC(18:2(9Z,11E)+=O(13)/22:2(13Z,16Z)); PC(18:2(9Z,11E)+=O(13)/22:3(10Z,13Z,16Z)); PC(18:2(9Z,11E)+=O(13)/22:4(7Z,10Z,13Z,16Z)); PC(18:2(9Z,11E)+=O(13)/22:5(4Z,7Z,10Z,13Z,16Z)); PC(18:2(9Z,11E)+=O(13)/22:5(7Z,10Z,13Z,16Z,19Z)); PC(18:2(9Z,11E)+=O(13)/22:6(4Z,7Z,10Z,13Z,16Z,19Z)); PC(18:2(9Z,11E)+=O(13)/24:0); PC(18:2(9Z,11E)+=O(13)/24:1(15Z)); PC(18:2(9Z,11E)+=O(13)/2:0); PC(18:2(9Z,11E)+=O(13)/DiMe(11,3)); PC(18:2(9Z,11E)+=O(13)/DiMe(11,5)); PC(18:2(9Z,11E)+=O(13)/DiMe(13,5)); PC(18:2(9Z,11E)+=O(13)/DiMe(9,3)); PC(18:2(9Z,11E)+=O(13)/DiMe(9,5)); PC(18:2(9Z,11E)+=O(13)/P-16:0); PC(18:2(9Z,11E)+=O(13)/P-18:0); PC(18:2(9Z,11E)+=O(13)/P-18:1(11Z)); PC(18:2(9Z,11E)+=O(13)/P-18:1(9Z)); PC(18:2(9Z,12Z)/17:0); PC(18:2(9Z,12Z)/18:1(12Z)-2OH(9,10)); PC(18:2(9Z,12Z)/18:1(12Z)-O(9S,10R)); PC(18:2(9Z,12Z)/18:1(9Z)-O(12,13)); PC(18:2(9Z,12Z)/18:2(10E,12Z)+=O(9)); PC(18:2(9Z,12Z)/18:2(9Z,11E)+=O(13)); PC(18:2(9Z,12Z)/18:3(10,12,15)-OH(9)); PC(18:2(9Z,12Z)/18:3(9,11,15)-OH(13)); PC(18:2(9Z,12Z)/19:0); PC(18:2(9Z,12Z)/20:3(5Z,11Z,14Z)-O(8,9)); PC(18:2(9Z,12Z)/20:3(5Z,8Z,11Z)-O(14R,15S)); PC(18:2(9Z,12Z)/20:3(5Z,8Z,14Z)-O(11S,12R)); PC(18:2(9Z,12Z)/20:3(6,8,11)-OH(5)); PC(18:2(9Z,12Z)/20:3(8Z,11Z,14Z)-2OH(5,6)); PC(18:2(9Z,12Z)/20:3(8Z,11Z,14Z)-O(5,6)); PC(18:2(9Z,12Z)/20:4(5E,8Z,12Z,14Z)-OH(11R)); PC(18:2(9Z,12Z)/20:4(5Z,7E,11Z,14Z)-OH(9)); PC(18:2(9Z,12Z)/20:4(5Z,8Z,10E,14Z)-OH(12S)); PC(18:2(9Z,12Z)/20:4(5Z,8Z,11Z,13E)+=O(15)); PC(18:2(9Z,12Z)/20:4(5Z,8Z,11Z,13E)-OH(15S)); PC(18:2(9Z,12Z)/20:4(5Z,8Z,11Z,14Z)-OH(16R)); PC(18:2(9Z,12Z)/20:4(5Z,8Z,11Z,14Z)-OH(17)); PC(18:2(9Z,12Z)/20:4(5Z,8Z,11Z,14Z)-OH(18R)); PC(18:2(9Z,12Z)/20:4(5Z,8Z,11Z,14Z)-OH(19S)); PC(18:2(9Z,12Z)/20:4(5Z,8Z,11Z,14Z)-OH(20)); PC(18:2(9Z,12Z)/20:4(6E,8Z,11Z,13E)-2OH(5S,15S)); PC(18:2(9Z,12Z)/20:4(6E,8Z,11Z,14Z)+=O(5)); PC(18:2(9Z,12Z)/20:4(6E,8Z,11Z,14Z)-OH(5S)); PC(18:2(9Z,12Z)/20:4(6Z,8E,10E,14Z)-2OH(5S,12R)); PC(18:2(9Z,12Z)/20:4(7E,9E,11Z,13E)-3OH(5S,6R,15S)); PC(18:2(9Z,12Z)/20:4(8Z,11Z,14Z,17Z)-2OH(5S,6R)); PC(18:2(9Z,12Z)/20:5(5Z,8Z,10E,14Z,17Z)-OH(12)); PC(18:2(9Z,12Z)/20:5(5Z,8Z,11Z,14Z,16E)-OH(18)); PC(18:2(9Z,12Z)/20:5(5Z,8Z,11Z,14Z,16E)-OH(18R)); PC(18:2(9Z,12Z)/20:5(6E,8Z,11Z,14Z,17Z)-OH(5)); PC(18:2(9Z,12Z)/20:5(7Z,9Z,11E,13E,17Z)-3OH(5,6,15)); PC(18:2(9Z,12Z)/22:5(4Z,7Z,10Z,13Z,19Z)-O(16,17)); PC(18:2(9Z,12Z)/22:6(4Z,7Z,10Z,12E,16Z,19Z)-OH(14)); PC(18:2(9Z,12Z)/22:6(4Z,7Z,10Z,13E,15E,19Z)-OH(17)); PC(18:2(9Z,12Z)/22:6(4Z,7Z,11E,13Z,15E,19Z)-2OH(10S,17)); PC(18:2(9Z,12Z)/22:6(4Z,8Z,10Z,13Z,16Z,19Z)-OH(7)); PC(18:2(9Z,12Z)/22:6(5Z,7Z,10Z,13Z,16Z,19Z)-OH(4)); PC(18:2(9Z,12Z)/22:6(5Z,8E,10Z,13Z,15E,19Z)-2OH(7S, 17S)); PC(18:2(9Z,12Z)/5-iso PGF2VI); PC(18:2(9Z,12Z)/6 keto-PGF1alpha); PC(18:2(9Z,12Z)/LTE4); PC(18:2(9Z,12Z)/PGD1); PC(18:2(9Z,12Z)/PGD2); PC(18:2(9Z,12Z)/PGE1); PC(18:2(9Z,12Z)/PGE2); PC(18:2(9Z,12Z)/PGF1alpha); PC(18:2(9Z,12Z)/PGJ2); PC(18:2(9Z,12Z)/TXB2); PC(18:3(10,12,15)-OH(9)/14:0); PC(18:3(10,12,15)-OH(9)/14:1(9Z)); PC(18:3(10,12,15)-OH(9)/15:0); PC(18:3(10,12,15)-OH(9)/16:0); PC(18:3(10,12,15)-OH(9)/16:1(9Z)); PC(18:3(10,12,15)-OH(9)/17:0); PC(18:3(10,12,15)-OH(9)/18:0); PC(18:3(10,12,15)-OH(9)/18:1(11Z)); PC(18:3(10,12,15)-OH(9)/18:1(9Z)); PC(18:3(10,12,15)-OH(9)/18:2(9Z,12Z)); PC(18:3(10,12,15)-OH(9)/18:3(6Z,9Z,12Z)); PC(18:3(10,12,15)-OH(9)/18:3(9Z,12Z,15Z)); PC(18:3(10,12,15)-OH(9)/18:4(6Z,9Z,12Z,15Z)); PC(18:3(10,12,15)-OH(9)/20:0); PC(18:3(10,12,15)-OH(9)/20:1(11Z)); PC(18:3(10,12,15)-OH(9)/20:2(11Z,14Z)); PC(18:3(10,12,15)-OH(9)/20:3(5Z,8Z,11Z)); PC(18:3(10,12,15)-OH(9)/20:3(8Z,11Z,14Z)); PC(18:3(10,12,15)-OH(9)/20:4(5Z,8Z,11Z,14Z)); PC(18:3(10,12,15)-OH(9)/20:4(8Z,11Z,14Z,17Z)); PC(18:3(10,12,15)-OH(9)/20:5(5Z,8Z,11Z,14Z,17Z)); PC(18:3(10,12,15)-OH(9)/22:0); PC(18:3(10,12,15)-OH(9)/22:1(13Z)); PC(18:3(10,12,15)-OH(9)/22:2(13Z,16Z)); PC(18:3(10,12,15)-OH(9)/22:3(10Z,13Z,16Z)); PC(18:3(10,12,15)-OH(9)/22:4(7Z,10Z,13Z,16Z)); PC(18:3(10,12,15)-OH(9)/22:5(4Z,7Z,10Z,13Z,16Z)); PC(18:3(10,12,15)-OH(9)/22:5(7Z,10Z,13Z,16Z,19Z)); PC(18:3(10,12,15)-OH(9)/22:6(4Z,7Z,10Z,13Z,16Z,19Z)); PC(18:3(10,12,15)-OH(9)/24:0); PC(18:3(10,12,15)-OH(9)/24:1(15Z)); PC(18:3(10,12,15)-OH(9)/2:0); PC(18:3(10,12,15)-OH(9)/DiMe(11,3)); PC(18:3(10,12,15)-OH(9)/DiMe(11,5)); PC(18:3(10,12,15)-OH(9)/DiMe(13,5)); PC(18:3(10,12,15)-OH(9)/DiMe(9,3)); PC(18:3(10,12,15)-OH(9)/DiMe(9,5)); PC(18:3(10,12,15)-OH(9)/P-16:0); PC(18:3(10,12,15)-OH(9)/P-18:0); PC(18:3(10,12,15)-OH(9)/P-18:1(11Z)); PC(18:3(10,12,15)-OH(9)/P-18:1(9Z)); PC(18:3(6Z,9Z,12Z)/18:1(12Z)-2OH(9,10)); PC(18:3(6Z,9Z,12Z)/18:1(12Z)-O(9S,10R)); PC(18:3(6Z,9Z,12Z)/18:1(9Z)-O(12,13)); PC(18:3(6Z,9Z,12Z)/18:2(10E,12Z)+=O(9)); PC(18:3(6Z,9Z,12Z)/18:2(9Z,11E)+=O(13)); PC(18:3(6Z,9Z,12Z)/18:3(10,12,15)-OH(9)); PC(18:3(6Z,9Z,12Z)/18:3(9,11,15)-OH(13)); PC(18:3(6Z,9Z,12Z)/20:3(5Z,11Z,14Z)-O(8,9)); PC(18:3(6Z,9Z,12Z)/20:3(5Z,8Z,11Z)-O(14R,15S)); PC(18:3(6Z,9Z,12Z)/20:3(5Z,8Z,14Z)-O(11S,12R)); PC(18:3(6Z,9Z,12Z)/20:3(6,8,11)-OH(5)); PC(18:3(6Z,9Z,12Z)/20:3(8Z,11Z,14Z)-2OH(5,6)); PC(18:3(6Z,9Z,12Z)/20:3(8Z,11Z,14Z)-O(5,6)); PC(18:3(6Z,9Z,12Z)/20:4(5E,8Z,12Z,14Z)-OH(11R)); PC(18:3(6Z,9Z,12Z)/20:4(5Z,7E,11Z,14Z)-OH(9)); PC(18:3(6Z,9Z,12Z)/20:4(5Z,8Z,10E,14Z)-OH(12S)); PC(18:3(6Z,9Z,12Z)/20:4(5Z,8Z,11Z,13E)+=O(15)); PC(18:3(6Z,9Z,12Z)/20:4(5Z,8Z,11Z,13E)-OH(15S)); PC(18:3(6Z,9Z,12Z)/20:4(5Z,8Z,11Z,14Z)-OH(16R)); PC(18:3(6Z,9Z,12Z)/20:4(5Z,8Z,11Z,14Z)-OH(17)); PC(18:3(6Z,9Z,12Z)/20:4(5Z,8Z,11Z,14Z)-OH(18R)); PC(18:3(6Z,9Z,12Z)/20:4(5Z,8Z,11Z,14Z)-OH(19S)); PC(18:3(6Z,9Z,12Z)/20:4(5Z,8Z,11Z,14Z)-OH(20)); PC(18:3(6Z,9Z,12Z)/20:4(6E,8Z,11Z,13E)-2OH(5S,15S)); PC(18:3(6Z,9Z,12Z)/20:4(6E,8Z,11Z,14Z)+=O(5)); PC(18:3(6Z,9Z,12Z)/20:4(6E,8Z,11Z,14Z)-OH(5S)); PC(18:3(6Z,9Z,12Z)/20:4(6Z,8E,10E,14Z)-2OH(5S,12R)); PC(18:3(6Z,9Z,12Z)/20:4(7E,9E,11Z,13E)-3OH(5S,6R,15S)); PC(18:3(6Z,9Z,12Z)/20:4(8Z,11Z,14Z,17Z)-2OH(5S,6R)); PC(18:3(6Z,9Z,12Z)/20:5(5Z,8Z,10E,14Z,17Z)-OH(12)); PC(18:3(6Z,9Z,12Z)/20:5(5Z,8Z,11Z,14Z,16E)-OH(18)); PC(18:3(6Z,9Z,12Z)/20:5(5Z,8Z,11Z,14Z,16E)-OH(18R)); PC(18:3(6Z,9Z,12Z)/20:5(6E,8Z,11Z,14Z,17Z)-OH(5)); PC(18:3(6Z,9Z,12Z)/20:5(7Z,9Z,11E,13E,17Z)-3OH(5,6,15)); PC(18:3(6Z,9Z,12Z)/22:5(4Z,7Z,10Z,13Z,19Z)-O(16,17)); PC(18:3(6Z,9Z,12Z)/22:6(4Z,7Z,10Z,12E,16Z,19Z)-OH(14)); PC(18:3(6Z,9Z,12Z)/22:6(4Z,7Z,10Z,13E,15E,19Z)-OH(17)); PC(18:3(6Z,9Z,12Z)/22:6(4Z,7Z,11E,13Z,15E,19Z)-2OH(10S,17)); PC(18:3(6Z,9Z,12Z)/22:6(4Z,8Z,10Z,13Z,16Z,19Z)-OH(7)); PC(18:3(6Z,9Z,12Z)/22:6(5Z,7Z,10Z,13Z,16Z,19Z)-OH(4)); PC(18:3(6Z,9Z,12Z)/22:6(5Z,8E,10Z,13Z,15E,19Z)-2OH(7S, 17S)); PC(18:3(6Z,9Z,12Z)/5-iso PGF2VI); PC(18:3(6Z,9Z,12Z)/6 keto-PGF1alpha); PC(18:3(6Z,9Z,12Z)/LTE4); PC(18:3(6Z,9Z,12Z)/PGD1); PC(18:3(6Z,9Z,12Z)/PGD2); PC(18:3(6Z,9Z,12Z)/PGE1); PC(18:3(6Z,9Z,12Z)/PGE2); PC(18:3(6Z,9Z,12Z)/PGF1alpha); PC(18:3(6Z,9Z,12Z)/PGF2alpha); PC(18:3(6Z,9Z,12Z)/PGJ2); PC(18:3(6Z,9Z,12Z)/TXB2); PC(18:3(9,11,15)-OH(13)/14:0); PC(18:3(9,11,15)-OH(13)/14:1(9Z)); PC(18:3(9,11,15)-OH(13)/15:0); PC(18:3(9,11,15)-OH(13)/16:0); PC(18:3(9,11,15)-OH(13)/16:1(9Z)); PC(18:3(9,11,15)-OH(13)/17:0); PC(18:3(9,11,15)-OH(13)/18:0); PC(18:3(9,11,15)-OH(13)/18:1(11Z)); PC(18:3(9,11,15)-OH(13)/18:1(9Z)); PC(18:3(9,11,15)-OH(13)/18:2(9Z,12Z)); PC(18:3(9,11,15)-OH(13)/18:3(6Z,9Z,12Z)); PC(18:3(9,11,15)-OH(13)/18:3(9Z,12Z,15Z)); PC(18:3(9,11,15)-OH(13)/18:4(6Z,9Z,12Z,15Z)); PC(18:3(9,11,15)-OH(13)/20:0); PC(18:3(9,11,15)-OH(13)/20:1(11Z)); PC(18:3(9,11,15)-OH(13)/20:2(11Z,14Z)); PC(18:3(9,11,15)-OH(13)/20:3(5Z,8Z,11Z)); PC(18:3(9,11,15)-OH(13)/20:3(8Z,11Z,14Z)); PC(18:3(9,11,15)-OH(13)/20:4(5Z,8Z,11Z,14Z)); PC(18:3(9,11,15)-OH(13)/20:4(8Z,11Z,14Z,17Z)); PC(18:3(9,11,15)-OH(13)/20:5(5Z,8Z,11Z,14Z,17Z)); PC(18:3(9,11,15)-OH(13)/22:0); PC(18:3(9,11,15)-OH(13)/22:1(13Z)); PC(18:3(9,11,15)-OH(13)/22:2(13Z,16Z)); PC(18:3(9,11,15)-OH(13)/22:3(10Z,13Z,16Z)); PC(18:3(9,11,15)-OH(13)/22:4(7Z,10Z,13Z,16Z)); PC(18:3(9,11,15)-OH(13)/22:5(4Z,7Z,10Z,13Z,16Z)); PC(18:3(9,11,15)-OH(13)/22:5(7Z,10Z,13Z,16Z,19Z)); PC(18:3(9,11,15)-OH(13)/22:6(4Z,7Z,10Z,13Z,16Z,19Z)); PC(18:3(9,11,15)-OH(13)/24:0); PC(18:3(9,11,15)-OH(13)/24:1(15Z)); PC(18:3(9,11,15)-OH(13)/2:0); PC(18:3(9,11,15)-OH(13)/DiMe(11,3)); PC(18:3(9,11,15)-OH(13)/DiMe(11,5)); PC(18:3(9,11,15)-OH(13)/DiMe(13,5)); PC(18:3(9,11,15)-OH(13)/DiMe(9,3)); PC(18:3(9,11,15)-OH(13)/DiMe(9,5)); PC(18:3(9,11,15)-OH(13)/P-16:0); PC(18:3(9,11,15)-OH(13)/P-18:0); PC(18:3(9,11,15)-OH(13)/P-18:1(11Z)); PC(18:3(9,11,15)-OH(13)/P-18:1(9Z)); PC(18:3(9Z,12Z,15Z)/18:1(12Z)-2OH(9,10)); PC(18:3(9Z,12Z,15Z)/18:1(12Z)-O(9S,10R)); PC(18:3(9Z,12Z,15Z)/18:1(9Z)-O(12,13)); PC(18:3(9Z,12Z,15Z)/18:2(10E,12Z)+=O(9)); PC(18:3(9Z,12Z,15Z)/18:2(9Z,11E)+=O(13)); PC(18:3(9Z,12Z,15Z)/18:3(10,12,15)-OH(9)); PC(18:3(9Z,12Z,15Z)/18:3(9,11,15)-OH(13)); PC(18:3(9Z,12Z,15Z)/19:0); PC(18:3(9Z,12Z,15Z)/19:1(9Z)); PC(18:3(9Z,12Z,15Z)/20:3(5Z,11Z,14Z)-O(8,9)); PC(18:3(9Z,12Z,15Z)/20:3(5Z,8Z,11Z)-O(14R,15S)); PC(18:3(9Z,12Z,15Z)/20:3(5Z,8Z,14Z)-O(11S,12R)); PC(18:3(9Z,12Z,15Z)/20:3(6,8,11)-OH(5)); PC(18:3(9Z,12Z,15Z)/20:3(8Z,11Z,14Z)-2OH(5,6)); PC(18:3(9Z,12Z,15Z)/20:3(8Z,11Z,14Z)-O(5,6)); PC(18:3(9Z,12Z,15Z)/20:4(5E,8Z,12Z,14Z)-OH(11R)); PC(18:3(9Z,12Z,15Z)/20:4(5Z,7E,11Z,14Z)-OH(9)); PC(18:3(9Z,12Z,15Z)/20:4(5Z,8Z,10E,14Z)-OH(12S)); PC(18:3(9Z,12Z,15Z)/20:4(5Z,8Z,11Z,13E)+=O(15)); PC(18:3(9Z,12Z,15Z)/20:4(5Z,8Z,11Z,13E)-OH(15S)); PC(18:3(9Z,12Z,15Z)/20:4(5Z,8Z,11Z,14Z)-OH(16R)); PC(18:3(9Z,12Z,15Z)/20:4(5Z,8Z,11Z,14Z)-OH(17)); PC(18:3(9Z,12Z,15Z)/20:4(5Z,8Z,11Z,14Z)-OH(18R)); PC(18:3(9Z,12Z,15Z)/20:4(5Z,8Z,11Z,14Z)-OH(19S)); PC(18:3(9Z,12Z,15Z)/20:4(5Z,8Z,11Z,14Z)-OH(20)); PC(18:3(9Z,12Z,15Z)/20:4(6E,8Z,11Z,13E)-2OH(5S,15S)); PC(18:3(9Z,12Z,15Z)/20:4(6E,8Z,11Z,14Z)+=O(5)); PC(18:3(9Z,12Z,15Z)/20:4(6E,8Z,11Z,14Z)-OH(5S)); PC(18:3(9Z,12Z,15Z)/20:4(6Z,8E,10E,14Z)-2OH(5S,12R)); PC(18:3(9Z,12Z,15Z)/20:4(7E,9E,11Z,13E)-3OH(5S,6R,15S)); PC(18:3(9Z,12Z,15Z)/20:4(8Z,11Z,14Z,17Z)-2OH(5S,6R)); PC(18:3(9Z,12Z,15Z)/20:5(5Z,8Z,10E,14Z,17Z)-OH(12)); PC(18:3(9Z,12Z,15Z)/20:5(5Z,8Z,11Z,14Z,16E)-OH(18)); PC(18:3(9Z,12Z,15Z)/20:5(5Z,8Z,11Z,14Z,16E)-OH(18R)); PC(18:3(9Z,12Z,15Z)/20:5(6E,8Z,11Z,14Z,17Z)-OH(5)); PC(18:3(9Z,12Z,15Z)/20:5(7Z,9Z,11E,13E,17Z)-3OH(5,6,15)); PC(18:3(9Z,12Z,15Z)/22:5(4Z,7Z,10Z,13Z,19Z)-O(16,17)); PC(18:3(9Z,12Z,15Z)/22:6(4Z,7Z,10Z,12E,16Z,19Z)-OH(14)); PC(18:3(9Z,12Z,15Z)/22:6(4Z,7Z,10Z,13E,15E,19Z)-OH(17)); PC(18:3(9Z,12Z,15Z)/22:6(4Z,7Z,11E,13Z,15E,19Z)-2OH(10S,17)); PC(18:3(9Z,12Z,15Z)/22:6(4Z,8Z,10Z,13Z,16Z,19Z)-OH(7)); PC(18:3(9Z,12Z,15Z)/22:6(5Z,7Z,10Z,13Z,16Z,19Z)-OH(4)); PC(18:3(9Z,12Z,15Z)/22:6(5Z,8E,10Z,13Z,15E,19Z)-2OH(7S, 17S)); PC(18:3(9Z,12Z,15Z)/5-iso PGF2VI); PC(18:3(9Z,12Z,15Z)/6 keto-PGF1alpha); PC(18:3(9Z,12Z,15Z)/LTE4); PC(18:3(9Z,12Z,15Z)/PGD1); PC(18:3(9Z,12Z,15Z)/PGD2); PC(18:3(9Z,12Z,15Z)/PGE1); PC(18:3(9Z,12Z,15Z)/PGE2); PC(18:3(9Z,12Z,15Z)/PGF1alpha); PC(18:3(9Z,12Z,15Z)/PGF2alpha); PC(18:3(9Z,12Z,15Z)/PGJ2); PC(18:3(9Z,12Z,15Z)/TXB2); PC(18:4(6Z,9Z,12Z,15Z)/18:1(12Z)-2OH(9,10)); PC(18:4(6Z,9Z,12Z,15Z)/18:1(12Z)-O(9S,10R)); PC(18:4(6Z,9Z,12Z,15Z)/18:1(9Z)-O(12,13)); PC(18:4(6Z,9Z,12Z,15Z)/18:2(10E,12Z)+=O(9)); PC(18:4(6Z,9Z,12Z,15Z)/18:2(9Z,11E)+=O(13)); PC(18:4(6Z,9Z,12Z,15Z)/18:3(10,12,15)-OH(9)); PC(18:4(6Z,9Z,12Z,15Z)/18:3(9,11,15)-OH(13)); PC(18:4(6Z,9Z,12Z,15Z)/20:3(5Z,11Z,14Z)-O(8,9)); PC(18:4(6Z,9Z,12Z,15Z)/20:3(5Z,8Z,11Z)-O(14R,15S)); PC(18:4(6Z,9Z,12Z,15Z)/20:3(5Z,8Z,14Z)-O(11S,12R)); PC(18:4(6Z,9Z,12Z,15Z)/20:3(6,8,11)-OH(5)); PC(18:4(6Z,9Z,12Z,15Z)/20:3(8Z,11Z,14Z)-2OH(5,6)); PC(18:4(6Z,9Z,12Z,15Z)/20:3(8Z,11Z,14Z)-O(5,6)); PC(18:4(6Z,9Z,12Z,15Z)/20:4(5E,8Z,12Z,14Z)-OH(11R)); PC(18:4(6Z,9Z,12Z,15Z)/20:4(5Z,7E,11Z,14Z)-OH(9)); PC(18:4(6Z,9Z,12Z,15Z)/20:4(5Z,8Z,10E,14Z)-OH(12S)); PC(18:4(6Z,9Z,12Z,15Z)/20:4(5Z,8Z,11Z,13E)+=O(15)); PC(18:4(6Z,9Z,12Z,15Z)/20:4(5Z,8Z,11Z,13E)-OH(15S)); PC(18:4(6Z,9Z,12Z,15Z)/20:4(5Z,8Z,11Z,14Z)-OH(16R)); PC(18:4(6Z,9Z,12Z,15Z)/20:4(5Z,8Z,11Z,14Z)-OH(17)); PC(18:4(6Z,9Z,12Z,15Z)/20:4(5Z,8Z,11Z,14Z)-OH(18R)); PC(18:4(6Z,9Z,12Z,15Z)/20:4(5Z,8Z,11Z,14Z)-OH(19S)); PC(18:4(6Z,9Z,12Z,15Z)/20:4(5Z,8Z,11Z,14Z)-OH(20)); PC(18:4(6Z,9Z,12Z,15Z)/20:4(6E,8Z,11Z,13E)-2OH(5S,15S)); PC(18:4(6Z,9Z,12Z,15Z)/20:4(6E,8Z,11Z,14Z)+=O(5)); PC(18:4(6Z,9Z,12Z,15Z)/20:4(6E,8Z,11Z,14Z)-OH(5S)); PC(18:4(6Z,9Z,12Z,15Z)/20:4(6Z,8E,10E,14Z)-2OH(5S,12R)); PC(18:4(6Z,9Z,12Z,15Z)/20:4(7E,9E,11Z,13E)-3OH(5S,6R,15S)); PC(18:4(6Z,9Z,12Z,15Z)/20:4(8Z,11Z,14Z,17Z)-2OH(5S,6R)); PC(18:4(6Z,9Z,12Z,15Z)/20:5(5Z,8Z,10E,14Z,17Z)-OH(12)); PC(18:4(6Z,9Z,12Z,15Z)/20:5(5Z,8Z,11Z,14Z,16E)-OH(18)); PC(18:4(6Z,9Z,12Z,15Z)/20:5(5Z,8Z,11Z,14Z,16E)-OH(18R)); PC(18:4(6Z,9Z,12Z,15Z)/20:5(6E,8Z,11Z,14Z,17Z)-OH(5)); PC(18:4(6Z,9Z,12Z,15Z)/20:5(7Z,9Z,11E,13E,17Z)-3OH(5,6,15)); PC(18:4(6Z,9Z,12Z,15Z)/22:5(4Z,7Z,10Z,13Z,19Z)-O(16,17)); PC(18:4(6Z,9Z,12Z,15Z)/22:6(4Z,7Z,10Z,12E,16Z,19Z)-OH(14)); PC(18:4(6Z,9Z,12Z,15Z)/22:6(4Z,7Z,10Z,13E,15E,19Z)-OH(17)); PC(18:4(6Z,9Z,12Z,15Z)/22:6(4Z,7Z,11E,13Z,15E,19Z)-2OH(10S,17)); PC(18:4(6Z,9Z,12Z,15Z)/22:6(4Z,8Z,10Z,13Z,16Z,19Z)-OH(7)); PC(18:4(6Z,9Z,12Z,15Z)/22:6(5Z,7Z,10Z,13Z,16Z,19Z)-OH(4)); PC(18:4(6Z,9Z,12Z,15Z)/22:6(5Z,8E,10Z,13Z,15E,19Z)-2OH(7S, 17S)); PC(18:4(6Z,9Z,12Z,15Z)/5-iso PGF2VI); PC(18:4(6Z,9Z,12Z,15Z)/6 keto-PGF1alpha); PC(18:4(6Z,9Z,12Z,15Z)/LTE4); PC(18:4(6Z,9Z,12Z,15Z)/PGD1); PC(18:4(6Z,9Z,12Z,15Z)/PGD2); PC(18:4(6Z,9Z,12Z,15Z)/PGE1); PC(18:4(6Z,9Z,12Z,15Z)/PGE2); PC(18:4(6Z,9Z,12Z,15Z)/PGF1alpha); PC(18:4(6Z,9Z,12Z,15Z)/PGF2alpha); PC(18:4(6Z,9Z,12Z,15Z)/PGJ2); PC(18:4(6Z,9Z,12Z,15Z)/TXB2); PC(20:0/18:1(12Z)-2OH(9,10)); PC(20:0/18:1(12Z)-O(9S,10R)); PC(20:0/18:1(9Z)-O(12,13)); PC(20:0/18:2(10E,12Z)+=O(9)); PC(20:0/18:2(9Z,11E)+=O(13)); PC(20:0/18:3(10,12,15)-OH(9)); PC(20:0/18:3(9,11,15)-OH(13)); PC(20:0/20:3(5Z,11Z,14Z)-O(8,9)); PC(20:0/20:3(5Z,8Z,11Z)-O(14R,15S)); PC(20:0/20:3(5Z,8Z,14Z)-O(11S,12R)); PC(20:0/20:3(6,8,11)-OH(5)); PC(20:0/20:3(8Z,11Z,14Z)-2OH(5,6)); PC(20:0/20:3(8Z,11Z,14Z)-O(5,6)); PC(20:0/20:4(5E,8Z,12Z,14Z)-OH(11R)); PC(20:0/20:4(5Z,7E,11Z,14Z)-OH(9)); PC(20:0/20:4(5Z,8Z,10E,14Z)-OH(12S)); PC(20:0/20:4(5Z,8Z,11Z,13E)+=O(15)); PC(20:0/20:4(5Z,8Z,11Z,13E)-OH(15S)); PC(20:0/20:4(5Z,8Z,11Z,14Z)-OH(16R)); PC(20:0/20:4(5Z,8Z,11Z,14Z)-OH(17)); PC(20:0/20:4(5Z,8Z,11Z,14Z)-OH(18R)); PC(20:0/20:4(5Z,8Z,11Z,14Z)-OH(19S)); PC(20:0/20:4(5Z,8Z,11Z,14Z)-OH(20)); PC(20:0/20:4(6E,8Z,11Z,13E)-2OH(5S,15S)); PC(20:0/20:4(6E,8Z,11Z,14Z)+=O(5)); PC(20:0/20:4(6E,8Z,11Z,14Z)-OH(5S)); PC(20:0/20:4(6Z,8E,10E,14Z)-2OH(5S,12R)); PC(20:0/20:4(7E,9E,11Z,13E)-3OH(5S,6R,15S)); PC(20:0/20:4(8Z,11Z,14Z,17Z)-2OH(5S,6R)); PC(20:0/20:5(5Z,8Z,10E,14Z,17Z)-OH(12)); PC(20:0/20:5(5Z,8Z,11Z,14Z,16E)-OH(18)); PC(20:0/20:5(5Z,8Z,11Z,14Z,16E)-OH(18R)); PC(20:0/20:5(6E,8Z,11Z,14Z,17Z)-OH(5))